SRR9222046.asm1 (Gibbons-Lab/2021_microbiome_course_data): genome-scale metabolic model of an organism or community that the file does not name
File SRR9222046.asm1.xml.gz in the GitHub repository Gibbons-Lab/2021_microbiome_course_data.
Description: This model was built with CarveMe version 1.5.1

The model has 2087 reactions, 1279 metabolites and 568 genes. Metabolites by compartment: cytosol 860, extracellular space 215, periplasm 204.
The model file names no subsystems; reactions are grouped by the subsystem or pathway that their identifiers have in BiGG, VMH, KEGG or MetaCyc, so a group may be only a fragment of its pathway.

Subsystems (reactions, genes):
- Exchange and demand reactions: 214, 0
- Transport, Inner Membrane: 166, 95
- Transport: 163, 122
- Nucleotide Salvage Pathway: 106, 48
- Glycerophospholipid metabolism: 100, 14
- Cofactor and Prosthetic Group Biosynthesis: 91, 65
- Alternate Carbon Metabolism: 91, 65
- PHAs Metabolism: 68, 2
- Transport, Outer Membrane Porin: 64, 1
- Amino Acid Metabolism: 64, 33
- Transport, extracellular: 45, 33
- Cell Envelope Biosynthesis: 40, 23
- Reactions with no subsystem: 40, 30
- Nucleotide Metabolism: 39, 16
- Arginine and proline metabolism: 36, 19
- Inorganic Ion Transport and Metabolism: 31, 37
- Methionine Metabolism: 30, 18
- Glycolysis / Gluconeogenesis: 29, 40
- Purine and Pyrimidine Biosynthesis: 29, 32
- Cofactor and Prosthetic Group Metabolism: 23, 24
- Tyrosine, Tryptophan, and Phenylalanine Metabolism: 23, 26
- Valine, leucine, and isoleucine metabolism: 20, 16
- Amino acids and related molecules: 19, 15
- Threonine and Lysine Metabolism: 17, 18
- Cysteine Metabolism: 16, 14
- Starch and sucrose metabolism: 16, 13
- Butanoate metabolism: 16, 16
- Fatty Acid Metabolism: 16, 3
- Folate Metabolism: 16, 15
- Oxidative Phosphorylation: 16, 17
- Murein Recycling: 15, 14
- Membrane Lipid Metabolism: 15, 8
- Histidine metabolism: 14, 13
- Transport, Outer Membrane: 13, 0
- Nucleotides and nucleic acids: 13, 6
- Pyruvate metabolism: 13, 14
- Purine metabolism: 12, 7
- ATP-driven transport: 12, 17
- Pentose phosphate pathway: 12, 9
- Murein Biosynthesis: 12, 7
- Glycine and Serine Metabolism: 11, 12
- Carbohydrate Metabolism: 10, 9
- Citric Acid Cycle: 9, 11
- Carbohydrates and related molecules: 8, 5
- Iron uptake and metabolism: 8, 5
- Pyrimidine metabolism: 8, 6
- Glutamate metabolism: 8, 14
- Metabolite Repair: 8, 1
- Energy Production and Conversion: 7, 6
- Fructose and mannose metabolism: 7, 5
- Lysine biosynthesis: 7, 6
- Nitrogen metabolism: 7, 7
- Sterol Biosynthesis: 7, 4
- Valine, leucine and isoleucine degradation: 7, 5
- Glycine, serine and threonine metabolism: 6, 6
- Redox Metabolism: 6, 4
- Cell Wall/Membrane/Envelope Metabolism: 6, 6
- Folate biosynthesis: 6, 5
- Methylglyoxal Metabolism: 5, 9
- Nucleotides: 5, 3
- Alanine and Aspartate Metabolism: 5, 8
- PEP-dependent transporter: 5, 7
- Fatty acid activation: 5, 1
- NAD Metabolism: 5, 4
- Lipids: 4, 6
- Vitamins and Cofactor Biosynthesis: 4, 1
- Phenylalanine, tyrosine and tryptophan biosynthesis: 4, 5
- Aromatic Compound degradation: 4, 1
- Fatty acid synthesis: 4, 6
- Anaplerotic Reactions: 4, 3
- Transport, ABC system: 3, 6
- Amino acid metabolism: Valine, Leucine and Isoleucine biosynthesis: 3, 5
- Purine metabolism (De novo): 3, 4
- Glycerolipid metabolism: 3, 4
- Lipid Metabolism: 3, 3
- Transport of unknown mechanism: 3, 0
- Galactose metabolism: 3, 2
- Glyoxylate and dicarboxylate metabolism: 3, 3
- One carbon pool by folate: 3, 2
- Polyprenyl Metabolism: 3, 1
- Inositol phosphate metabolism: 3, 2
- Secondary transporters: 3, 2
- Central Metabolism: 2, 2
- Pantothenate and CoA biosynthesis: 2, 0
- Fatty Acid Degradation: 2, 1
- Selenoamino acid metabolism: 2, 2
- Coenzymes and prosthetic groups: 2, 2
- Sulfur metabolism: 2, 1
- Pyrimidine catabolism: 2, 1
- Oxidoreduction of electron transfer metabolites: 2, 2
- Cholesterol metabolism: 2, 3
- Lysine metabolism: 2, 1
- Glyoxylate Metabolism: 2, 2
- Glutathione metabolism: 2, 2
- Transport, solvent extrusion: 2, 2
- Terpenoid backbone biosynthesis: 2, 0
- Mannitol Metabolism: 2, 1
- Nicotinate and nicotinamide metabolism: 2, 1
- Biomass and maintenance functions: 2, 2
- TCA cycle: 2, 4
- Gluconeogenesis: 2, 3
- Thiamine metabolism: 2, 1
- Aminosugar metabolism: 2, 3
- Urea cycle and metabolism of amino groups: 1, 1
- Aminosugars metabolism: 1, 1
- Riboflavin metabolism: 1, 3
- Alternate Carbon, Butanediol Metabolism: 1, 4
- Pyruvate Met: 1, 1
- Vitamins & Cofactor Biosynthesis: 1, 1
- Amino acid metabolism: Cysteine and Methionine metabolism: 1, 1
- IMP Biosynthesis: 1, 2
- Pentose and glucuronate interconversions: 1, 2
- Alternate Carbon and Nitrogen source, Amines and Polyamines Metabolism: 1, 1
- Cell Envelope Biosynthesis, Cellulose Metabolism: 1, 1
- Other Amino Acid Metabolism: 1, 1
- Other function: 1, 1
- Membrane bioenergetics: 1, 2
- Alternate Carbon and Nitrogen source, D Amino acids Metabolism: 1, 0
- Methionine Salvage: 1, 0
- Lysine degradation: 1, 0
- Vitamin B12 and protoheme metabolism: 1, 0
- Photorespiration/Glyoxylate Degredation: 1, 1
- Phenylacetyl-CoA pathway: 1, 1
- Sulfite metabolism: 1, 0
- Citrate cycle (TCA cycle): 1, 1
- Stickland Reaction: 1, 1
- Fatty acid elongation: 1, 5
- Membrane Metabolism: 1, 1
- Cofactor biosynthesis: Folate biosynthesis: 1, 1
- Other: 1, 0
- ORN transport: 1, 1
- Vitamin B6 metabolism: 1, 0
- Glycolysis: 1, 0
- Aromatic Compounds Degradation, Phenylacetyl CoA Catabolom: 1, 0
- Pyruvate metabolism/TCA Reactions: 1, 1
- CoA Biosynthesis: 1, 1
- Translation: 1, 2
- Raffinose Metabolism: 1, 2
- ROS Detoxification: 1, 1
- Alanine, aspartate and glutamate metabolism: 1, 0
- Phosphate and sulfur: 1, 0
- Tryptophan metabolism: 1, 2
- Amino sugar and nucleotide sugar metabolism: 1, 1
- Peptidoglycan Metabolism: 1, 0
- UREA CYCLE: 1, 7
- Aromatic Compounds Degradation, Toluene Pathway: 1, 0
- Channel-type facilitator: 1, 2

Biomass reaction Biomass reaction: 0.000223 10-Formyltetrahydrofolate + 0.513689 L-Alanine + 0.000223 S-Adenosyl-L-methionine + 0.295792 L-Arginine + 0.241055 L-Asparagine + 0.241055 L-Aspartate + 54.1248 ATP + 0.005205 Calcium + 0.005205 Chloride + 0.000576 Coenzyme A + 0.0001 Co2+ + 0.133508 CTP + 0.000709 Copper + 0.09158 L-Cysteine + 0.026166 DATP + 0.027017 DCTP + 0.027017 DGTP + 0.026166 DTTP + 0.000223 Flavin adenine dinucleotide oxidized + 0.006715 Fe2+ + 0.007808 Iron (Fe3+) + 0.26316 L-Glutamine + 0.26316 L-Glutamate + 0.612638 Glycine + 0.215096 GTP + 48.6015 H2O + 0.094738 L-Histidine + 0.290529 L-Isoleucine + 0.195193 Potassium + 0.450531 L-Leucine + 0.343161 L-Lysine + 0.153686 L-Methionine + 0.008675 Magnesium + 0.000223 5,10-Methylenetetrahydrofolate + 0.000691 Manganese + 0.0001 Menaquinol 8 + 0.001831 Nicotinamide adenine dinucleotide + 0.000447 Nicotinamide adenine dinucleotide phosphate + 0.185265 L-Phenylalanine + 0.221055 L-Proline + 0.000223 Pyridoxal 5'-phosphate + 0.000223 Riboflavin C17H20N4O6 + 0.215792 L-Serine + 0.004338 Sulfate + 0.000223 5,6,7,8-Tetrahydrofolate + 0.000223 Thiamine diphosphate + 0.253687 L-Threonine + 0.056843 L-Tryptophan + 0.137896 L-Tyrosine + 0.1 Undecaprenyl-diphospho-N-acetylmuramoyl-(N-acetylglucosamine)-L-ala-D-glu-meso-2,6-diaminopimeloyl-D-ala-D-ala + 0.144104 UTP + 0.423162 L-Valine + 0.000341 Zinc => 53.95 ADP + 53.95 H+ + 53.9457 Phosphate + 0.773903 Diphosphate